AGORA2 Bilophila wadsworthia ATCC 49260, a genome-scale metabolic model of Bilophila wadsworthia ATCC 49260: subsystems with one or two reactions

Benzoate degradation
- 2-Hydroxymuconate <-> 4-Oxalocrotonate in the cytosol. 4-oxalocrotonate tautomerase (EC 5.3.2.6), encoded by T370_RS0112500.
- 2-Carboxy-2,5-dihydro-5-oxofuran-2-acetate + H+ -> 5-Oxo-4,5-dihydrofuran-2-acetate + CO2 in the cytosol. 4-carboxymuconolactone decarboxylase (EC 4.1.1.44), encoded by T370_RS0100835 or T370_RS0102215 or T370_RS0100195.

Aminobenzoate degradation
- 4-nitrophenyl phosphate(2-) + H2O -> H+ + phosphate + 4-Hydroxynitrobenzene, p-Nitrophenol in the cytosol. 4-Nitrophenyl phosphate phosphohydrolase (EC 3.1.3.1, 3.1.3.2, 3.1.3.41), encoded by T370_RS0106055 or T370_RS0118350 or T370_RS0119860.

Pentose and glucuronate interconversions
- D-ribulose 5-phosphate(2-) <-> D-Arabinose 5-phosphate in the cytosol. arabinose-5-phosphate isomerase (EC 5.3.1.13), encoded by T370_RS0105390 or T370_RS0116700.
- L-arabinitol + NADP+ <-> L-arabinose + H+ + NADPH in the cytosol. L-arabinitol:NADP oxidoreductase (EC 1.1.1.21), encoded by T370_RS0107370 or T370_RS0110755.

Glutathione metabolism
- L-cysteinylglycine + H2O -> L-cysteine + Glycine in the cytosol. Alanyl Aminopeptidase (Cys-Gly) (EC 3.4.11.1, 3.4.11.2, 3.4.11.23, 3.4.13.-, 3.4.13.18), encoded by (T370_RS0111895 or T370_RS0118740) or T370_RS0120235 or T370_RS0117435 or T370_RS0105710 or (T370_RS0105710 or T370_RS0104470).
- L-cysteinylglycine + L-glutamate -> Reduced glutathione + H2O in the cytosol. Gamma-glutamyltransferase (EC 2.3.2.2), no gene assigned.

Methane metabolism
- CoM-S-S-CoB + Dihydromethanophenazine <-> Coenzyme B + Coenzyme M + Methanophenazine in the cytosol. Coenzyme B:coenzyme M:methanophenazine oxidoreductase (EC 1.8.98.1), encoded by T370_RS0113155 or T370_RS0113150 or T370_RS0113160.
- Formylmethanofuran + H2O + NAD+ <-> CO2 + Methanofuran + NADH in the cytosol. Formylmethanofuran:(NAD) oxidoreductase (EC 1.2.99.5), encoded by unknown gene and T370_RS0116975 and unknown genes.

Fructose and mannose metabolism
- D-Fructose 1-phosphate <-> Dihydroxyacetone phosphate + D-Glyceraldehyde in the cytosol. D-Fructose 1-Phosphate D-Glyceraldehyde-3-Phosphate-Lyase (EC 4.1.2.13), encoded by T370_RS0118515 or T370_RS0101820.
- GDP + H+ + D-Mannose 1-phosphate -> GDP-alpha-D-mannose(2-) + phosphate in the cytosol. Mannose-1-Phosphate Guanylyltransferase (GDP) (EC 2.7.7.22), encoded by T370_RS0105440 or T370_RS0112135.

Nitrogen metabolism
- 6 Oxidized ferredoxin + 4 H2O + 2 Ammonium <-> 6 Reduced ferredoxin + 4 H+ + 2 Nitrite in the cytosol. Ferredoxin--nitrite reductase (EC 1.7.7.1), no gene assigned.

Starch and sucrose metabolism
- Glycogen + phosphate -> D-Glucose 1-phosphate in the cytosol. glycogen phosphorylase, encoded by T370_RS0103035.
- CTP + D-Glucose 1-phosphate + H+ <-> CDPglucose + Diphosphate in the cytosol. Glucose-1-phosphate cytidylyltransferase (EC 2.7.7.33), encoded by T370_RS0116325.

Nucleotide sugar metabolism
- dTTP + D-Glucose 1-phosphate + H+ -> dTDP-glucose(2-) + Diphosphate in the cytosol. Glucose-1-Phosphate Thymidylyltransferase (EC 2.7.7.24), encoded by T370_RS0113470 or T370_RS0116600.
- dTDP-glucose(2-) -> dTDP-4-dehydro-6-deoxy-alpha-D-glucose(2-) + H2O in the cytosol. DTDPglucose 4, 6-Dehydratase (EC 4.2.1.46), encoded by T370_RS24425 or T370_RS0116610.

tRNA Charging
- L-Glutamyl-tRNA(Glu) + H+ + NADPH -> L-Glutamate 1-semialdehyde + NADP+ + tRNA (Glu) in the cytosol. glutamyl-tRNA reductase (EC 1.2.1.70), encoded by T370_RS0104675.
- ATP + L-glutamate + tRNA (Glu) -> AMP + L-Glutamyl-tRNA(Glu) + Diphosphate in the cytosol. Glutamyl-tRNA synthetase (EC 6.1.1.17), encoded by T370_RS0100905.

Tetrahydrobiopterin metabolism
- GTP + H2O -> 7,8-dihydroneopterin 3-triphosphate(4-) + Formate + H+ in the cytosol. GTP Cyclohydrolase I (EC 3.5.4.16), encoded by T370_RS0116000.

Miscellaneous
- CO2 + H2O <-> H+ + Bicarbonate in the cytosol. Carboxylic Acid Dissociation (EC 4.2.1.1), encoded by T370_RS0108405.

Drug metabolism
- ATP [cytosol] + H2O [cytosol] + potassium [periplasm] -> ADP [cytosol] + H+ [periplasm] + potassium [cytosol] + phosphate [cytosol]. H+/K+ Gastric/Non-Gastric P-ATPase And ABC ATPase, periplasmatic (EC 3.6.3.10, 3.6.3.12), no gene assigned.

Biosynthesis of siderophore group nonribosomal peptides
- H2O + Isochorismate -> 2,3-Dihydro-2,3-dihydroxybenzoate + Pyruvate in the cytosol. isochorismatase (EC 3.3.2.1), encoded by T370_RS0115085.

Oxidative phosphorylation
- H2O + Diphosphate -> H+ + 2 phosphate in the cytosol. Inorganic Diphosphatase (EC 3.6.1.1), no gene assigned.
- H2O + triphosphate(5-) -> H+ + phosphate + Diphosphate in the cytosol. Inorganic Triphosphatase (EC 3.6.1.25), no gene assigned.

Others
- NADP+ + Protein dithiol <-> H+ + NADPH + Protein disulfide in the cytosol. NADPH protein-disulfide oxidoreductase, encoded by T370_RS0113700.
- H2O + Peptide-L-methionine + Oxidized thioredoxin <-> Peptide-L-methionine (R)-S-oxide + Reduced thioredoxin in the cytosol. Peptide-methionine thioredoxin-disulfide S-oxidoreductase, encoded by T370_RS0102610.

Lipoate metabolism
- ATP + Lipoate <-> lipoyl-AMP(1-) + Diphosphate in the cytosol. RE1944 (EC 2.3.1.65), encoded by T370_RS0100250 or T370_RS0113225.

Selenoamino acid metabolism
- ATP + H2O + Selenide -> AMP + phosphate + Selenophosphate in the cytosol. Selenophosphate Synthase (EC 2.7.9.3), encoded by T370_RS0115490.

ROS detoxification
- Hydrogen peroxide + Reduced thioredoxin -> 2 H2O + Oxidized thioredoxin in the cytosol. hydrogen peroxide reductase (thioredoxin) (EC 1.11.1.7), encoded by T370_RS0103410 or T370_RS0107550.
- 2 Hydrogen peroxide -> 2 H2O + O2 in the cytosol. Hydrogen-Peroxide:Hydrogen-Peroxide Oxidoreductase Ec:1.11.1.6, encoded by T370_RS0114420.